Microcystis_aeruginosa_DIANCHI905_net_KBase_model (jackmeersman/ComputationalBiologyResearch): Pantothenate and CoA biosynthesis
Organism: Microcystis aeruginosa FACHB-905 = DIANCHI905
11 reactions and 10 genes.
The model file names no subsystems; reactions are grouped by the subsystem or pathway that their identifiers have in BiGG, VMH, KEGG or MetaCyc, so a group may be only a fragment of its pathway.

1. ATP:pantothenate 4'-phosphotransferase, EC 2.7.1.33
   ATP + PAN ⇌ ADP + H+ + 4-phosphopantothenate  (cytosol_0)
   Genes: kb|g.25797.CDS.2368

2. 4 Phosphopantothenate L cysteine ligase, EC 6.3.2.5
   CTP + L-Cysteine + 4-phosphopantothenate → PPi + CMP + 2 H+ + (R)-4'-Phosphopantothenoyl-L-cysteine  (cytosol_0)
   Genes: kb|g.25797.CDS.2082

3. N-[(R)-4'-Phosphopantothenoyl]-L-cysteine carboxy-lyase, EC 4.1.1.36
   H+ + (R)-4'-Phosphopantothenoyl-L-cysteine → CO2 + Phosphopantetheine  (cytosol_0)
   Genes: (kb|g.25797.CDS.2082) and (kb|g.25797.CDS.2082)

4. ATP:pantetheine-4'-phosphate adenylyltransferase, EC 2.7.7.3
   ATP + Phosphopantetheine ⇌ PPi + Dephospho-CoA  (cytosol_0)
   Genes: ((kb|g.25797.CDS.1784)) or ((kb|g.25797.CDS.2777))

5. ATP:dephospho-CoA 3'-phosphotransferase, EC 2.7.1.24
   ATP + Dephospho-CoA → ADP + CoA + H+  (cytosol_0)
   Genes: kb|g.25797.CDS.2218

6. 4 Phosphopantothenate L cysteine ligase, EC 6.3.2.5, 6.3.2.51
   ATP + L-Cysteine + 4-phosphopantothenate → PPi + AMP + 2 H+ + (R)-4'-Phosphopantothenoyl-L-cysteine  (cytosol_0)
   Genes: kb|g.25797.CDS.2082

7. Pantoate NADP 2 oxidoreductase, EC 1.1.1.169
   NADP + Pantoate ⇌ NADPH + H+ + 2-Dehydropantoate  (cytosol_0)
   Genes: kb|g.25797.CDS.5150

8. 5 10 Methylenetetrahydrofolate 3 methyl 2 oxobutanoate hydroxymethyltransferase, EC 2.1.2.11
   H2O + 3-Methyl-2-oxobutanoate + 5-10-Methylenetetrahydrofolate ⇌ Tetrahydrofolate + 2-Dehydropantoate  (cytosol_0)
   Genes: ((kb|g.25797.CDS.1633 or kb|g.25797.CDS.1381)) or ((kb|g.25797.CDS.3138))

9. 2,3-Dihydroxy-3-methylbutanoate:NADP+ oxidoreductase (isomerizing), EC 1.1.1.86
   NADPH + H+ + ALCTT ⇌ NADP + 2,3-Dihydroxy-isovalerate  (cytosol_0)
   Genes: ((kb|g.25797.CDS.5150)) or ((kb|g.25797.CDS.5150))

10. 2,3-Dihydroxy-3-methylbutanoate hydro-lyase, EC 4.2.1.9
   2,3-Dihydroxy-isovalerate → H2O + 3-Methyl-2-oxobutanoate  (cytosol_0)
   Genes: kb|g.25797.CDS.556

11. CoA:apo-[acyl-carrier-protein] pantetheinephosphotransferase, EC 2.7.8.-, 2.7.8.7
   CoA + apo-ACP → ACP + Adenosine 3-5-bisphosphate  (cytosol_0)
   Genes: unknown gene